A KEGG organism pathway
Organism: Streptococcus oriscaviae (Prokaryotes > Bacteria > Bacilli > Streptococcus)
Genes are placed on KEGG's reference pathway by orthology. The organism may not use every step.

Reaction sequence 1
(1) Pantothenate => D-4'-Phosphopantothenate. ATP + Pantothenate <=> ADP + D-4'-Phosphopantothenate (R03018, EC 2.7.1.33). Catalysed by type I pantothenate kinase: coaA (INT76_02150).
(2) D-4'-Phosphopantothenate => (R)-4'-Phosphopantothenoyl-L-cysteine. CTP + D-4'-Phosphopantothenate + L-Cysteine <=> CMP + Diphosphate + (R)-4'-Phosphopantothenoyl-L-cysteine (R04231, EC 6.3.2.5). Catalysed by phosphopantothenate---cysteine ligase (CTP): INT76_02000.
(3) (R)-4'-Phosphopantothenoyl-L-cysteine => Pantetheine 4'-phosphate. (R)-4'-Phosphopantothenoyl-L-cysteine <=> Pantetheine 4'-phosphate + CO2 (R03269, EC 4.1.1.36). Catalysed by phosphopantothenoylcysteine decarboxylase: coaC (INT76_02005).
(4) Pantetheine 4'-phosphate => Dephospho-CoA. ATP + Pantetheine 4'-phosphate <=> Diphosphate + Dephospho-CoA (R03035, EC 2.7.7.3). Catalysed by pantetheine-phosphate adenylyltransferase: coaD (INT76_04190).
(5) Dephospho-CoA => CoA. ATP + Dephospho-CoA <=> ADP + CoA (R00130, EC 2.7.1.24). Catalysed by dephospho-CoA kinase: coaE (INT76_10310).

Reaction sequence 2
(1) IMP => N6-(1,2-Dicarboxyethyl)-AMP. GTP + IMP + L-Aspartate <=> GDP + Orthophosphate + N6-(1,2-Dicarboxyethyl)-AMP (R01135, EC 6.3.4.4). Catalysed by adenylosuccinate synthase: INT76_08250.
(2) N6-(1,2-Dicarboxyethyl)-AMP => AMP. N6-(1,2-Dicarboxyethyl)-AMP <=> Fumarate + AMP (R01083, EC 4.3.2.2). Catalysed by adenylosuccinate lyase: purB (INT76_06560).
(3) AMP => ADP. ATP + AMP <=> 2 ADP (R00127, EC 2.7.4.3). Catalysed by adenylate kinase: INT76_06425.
(4) ADP => ATP. ATP + NDP <=> ADP + Nucleoside triphosphate (R00331, EC 2.7.4.6). Catalysed by nucleoside-diphosphate kinase: ndk (INT76_00885).

Reaction sequence 3
(1) Tetrahydrofolate => 5,10-Methylenetetrahydrofolate. 5,10-Methylenetetrahydrofolate + Glycine + H2O <=> Tetrahydrofolate + L-Serine (R00945, EC 2.1.2.1). Catalysed by glycine hydroxymethyltransferase: INT76_01550.
(2) 5,10-Methylenetetrahydrofolate <=> 5,10-Methenyltetrahydrofolate. 5,10-Methylenetetrahydrofolate + NADP+ <=> 5,10-Methenyltetrahydrofolate + NADPH (R01220, EC 1.5.1.5). Catalysed by methylenetetrahydrofolate dehydrogenase (NADP+) / methenyltetrahydrofolate cyclohydrolase: INT76_03750.
(3) 5,10-Methenyltetrahydrofolate <=> 10-Formyltetrahydrofolate. 5,10-Methenyltetrahydrofolate + H2O <=> 10-Formyltetrahydrofolate + H+ (R01655, EC 3.5.4.9). Catalysed by methylenetetrahydrofolate dehydrogenase (NADP+) / methenyltetrahydrofolate cyclohydrolase: INT76_03750.
(4) 10-Formyltetrahydrofolate => Tetrahydrofolate. Tetrahydrofolate + Formate + ATP <=> ADP + Orthophosphate + 10-Formyltetrahydrofolate (R00943, EC 6.3.4.3). Catalysed by formate--tetrahydrofolate ligase: INT76_01995.

Reaction sequence 4
(1) L-Glutamine => Carbamoyl phosphate. 2 ATP + L-Glutamine + HCO3- + H2O <=> 2 ADP + Orthophosphate + L-Glutamate + Carbamoyl phosphate (R00575, EC 6.3.5.5). Catalysed by carbamoyl-phosphate synthase small subunit: INT76_01290.
(2) Carbamoyl phosphate => N-Carbamoyl-L-aspartate. Carbamoyl phosphate + L-Aspartate <=> Orthophosphate + N-Carbamoyl-L-aspartate (R01397, EC 2.1.3.2). Catalysed by aspartate carbamoyltransferase catalytic subunit: INT76_01285.
(3) N-Carbamoyl-L-aspartate => (S)-Dihydroorotate. (S)-Dihydroorotate + H2O <=> N-Carbamoyl-L-aspartate (R01993, EC 3.5.2.3). Catalysed by dihydroorotase: INT76_01150.
(4) (S)-Dihydroorotate => Orotate. (S)-Dihydroorotate + Fumarate <=> Orotate + Succinate (R01867, EC 1.3.98.1). Catalysed by dihydroorotate dehydrogenase (fumarate): INT76_08735. Alternatively: (S)-Dihydroorotate + NAD+ <=> Orotate + H+ + NADH (R01869, EC 1.3.1.14). Catalysed by dihydroorotate dehydrogenase electron transfer subunit: INT76_01105; dihydroorotate dehydrogenase (NAD+) catalytic subunit: INT76_01110.
(5) Orotate + 5-Phospho-alpha-D-ribose 1-diphosphate => Orotidine 5'-phosphate. Orotidine 5'-phosphate + Diphosphate <=> Orotate + 5-Phospho-alpha-D-ribose 1-diphosphate (R01870, EC 2.4.2.10). Catalysed by orotate phosphoribosyltransferase: INT76_01125.
(6) Orotidine 5'-phosphate => UMP. Orotidine 5'-phosphate <=> UMP + CO2 (R00965, EC 4.1.1.23). Catalysed by orotidine-5'-phosphate decarboxylase: pyrF (INT76_01115).

Reaction sequence 5 (genes listed for only part of it)
(1) Malonyl-[acyl-carrier protein] => Malonyl-[acp] methyl ester. Reaction R09543. No gene is listed for this step.
(2) Malonyl-[acp] methyl ester => 3-Ketoglutaryl-[acp] methyl ester. Malonyl-[acp] methyl ester + Malonyl-[acyl-carrier protein] <=> 3-Ketoglutaryl-[acp] methyl ester + CO2 + Acyl-carrier protein (R10115, EC 2.3.1.179). Catalysed by 3-oxoacyl-[acyl-carrier-protein] synthase II: fabF (INT76_05085).
(3) 3-Ketoglutaryl-[acp] methyl ester => 3-Hydroxyglutaryl-[acp] methyl ester. 3-Ketoglutaryl-[acp] methyl ester + NADPH + H+ <=> 3-Hydroxyglutaryl-[acp] methyl ester + NADP+ (R10116, EC 1.1.1.100). Catalysed by 3-oxoacyl-[acyl-carrier protein] reductase: INT76_04005, fabG (INT76_05090).
(4) 3-Hydroxyglutaryl-[acp] methyl ester => Enoylglutaryl-[acp] methyl ester. 3-Hydroxyglutaryl-[acp] methyl ester <=> Enoylglutaryl-[acp] methyl ester + H2O (R10117, EC 4.2.1.59). Catalysed by 3-hydroxyacyl-[acyl-carrier-protein] dehydratase: fabZ (INT76_05075).
(5) Enoylglutaryl-[acp] methyl ester => Glutaryl-[acp] methyl ester. Reaction R10118. No gene is listed for this step.
(6) Glutaryl-[acp] methyl ester => 3-Ketopimeloyl-[acp] methyl ester. Glutaryl-[acp] methyl ester + Malonyl-[acyl-carrier protein] <=> 3-Ketopimeloyl-[acp] methyl ester + CO2 + Acyl-carrier protein (R10119, EC 2.3.1.179). Catalysed by 3-oxoacyl-[acyl-carrier-protein] synthase II: fabF.
(7) 3-Ketopimeloyl-[acp] methyl ester => 3-Hydroxypimeloyl-[acp] methyl ester. 3-Ketopimeloyl-[acp] methyl ester + NADPH + H+ <=> 3-Hydroxypimeloyl-[acp] methyl ester + NADP+ (R10120, EC 1.1.1.100). Catalysed by 3-oxoacyl-[acyl-carrier protein] reductase: INT76_04005, fabG.
(8) 3-Hydroxypimeloyl-[acp] methyl ester => Enoylpimeloyl-[acp] methyl ester. 3-Hydroxypimeloyl-[acp] methyl ester <=> Enoylpimeloyl-[acp] methyl ester + H2O (R10121, EC 4.2.1.59). Catalysed by 3-hydroxyacyl-[acyl-carrier-protein] dehydratase: fabZ.
(9) Enoylpimeloyl-[acp] methyl ester => Pimeloyl-[acyl-carrier protein] methyl ester. Reaction R10122. No gene is listed for this step.
(10) Pimeloyl-[acyl-carrier protein] methyl ester => Pimeloyl-[acyl-carrier protein]. Reaction R09725. No gene is listed for this step.

Reaction sequence 6 (genes listed for only part of it)
(1) UMP <=> UDP. ATP + UMP <=> ADP + UDP (R00158, EC 2.7.4.22). Catalysed by uridylate kinase: INT76_10120.
(2) UDP <=> UTP. ATP + UDP <=> ADP + UTP (R00156, EC 2.7.4.6). Catalysed by nucleoside-diphosphate kinase: ndk.
(3) UTP => CTP. Reaction R00571 or R00573. No gene is listed for this step.
(4) CTP <=> CDP. ATP + CDP <=> ADP + CTP (R00570, EC 2.7.4.6). Catalysed by nucleoside-diphosphate kinase: ndk.

Further reactions
  L-Glutamate => L-Glutamyl-tRNA(Glu). tRNA(Glu) + L-Glutamate + ATP <=> L-Glutamyl-tRNA(Glu) + Diphosphate + AMP (R05578, EC 6.1.1.24). Catalysed by nondiscriminating glutamyl-tRNA synthetase: INT76_07950.
  5-Amino-6-(5'-phospho-D-ribitylamino)uracil => 5-Amino-6-(1-D-ribitylamino)uracil. 5-Amino-6-(5'-phospho-D-ribitylamino)uracil + H2O <=> 5-Amino-6-(1-D-ribitylamino)uracil + Orthophosphate (R07280, EC 3.1.3.104). Catalysed by 5-amino-6-(5-phospho-D-ribitylamino)uracil phosphatase: INT76_05015.
  Riboflavin => FMN. ATP + Riboflavin <=> ADP + FMN (R00549, EC 2.7.1.26). Catalysed by riboflavin kinase / FMN adenylyltransferase: INT76_02245.
  FMN => FAD. ATP + FMN <=> Diphosphate + FAD (R00161, EC 2.7.7.2). Catalysed by riboflavin kinase / FMN adenylyltransferase: INT76_02245.
  Adenylyl-[sulfur-carrier protein] => Thiocarboxy-[sulfur-carrier protein]. [Enzyme]-S-sulfanylcysteine + Adenylyl-[sulfur-carrier protein] + Reduced acceptor <=> AMP + Thiocarboxy-[sulfur-carrier protein] + [Enzyme]-cysteine + Acceptor (R07461, EC 2.8.1.4). Catalysed by tRNA uracil 4-sulfurtransferase: thiI (INT76_01225).
  Nicotinate D-ribonucleotide => Deamino-NAD+. ATP + Nicotinate D-ribonucleotide <=> Diphosphate + Deamino-NAD+ (R03005, EC 2.7.7.18). Catalysed by nicotinate-nucleotide adenylyltransferase: INT76_08570.
  D-Fructose 6-phosphate => D-Mannose 6-phosphate. D-Mannose 6-phosphate <=> D-Fructose 6-phosphate (R00772, EC 5.3.1.8). Catalysed by mannose-6-phosphate isomerase: manA (INT76_08490).
  7,8-Dihydroneopterin => 6-(Hydroxymethyl)-7,8-dihydropterin. 7,8-Dihydroneopterin <=> Glycolaldehyde + 6-(Hydroxymethyl)-7,8-dihydropterin (R03504, EC 4.1.2.25). Catalysed by 7,8-dihydroneopterin aldolase/epimerase/oxygenase: folB (INT76_10465).
  6-(Hydroxymethyl)-7,8-dihydropterin => Dihydropteroate. 6-(Hydroxymethyl)-7,8-dihydropterin + 4-Aminobenzoate <=> Dihydropteroate + H2O (R03066, EC 2.5.1.15). Catalysed by dihydropteroate synthase: folP (INT76_10470).
  6-Hydroxymethyl-7,8-dihydropterin diphosphate => Dihydropteroate. 6-Hydroxymethyl-7,8-dihydropterin diphosphate + 4-Aminobenzoate <=> Diphosphate + Dihydropteroate (R03067, EC 2.5.1.15). Catalysed by dihydropteroate synthase: folP.
  Dihydropteroate => Dihydrofolate. ATP + Dihydropteroate + L-Glutamate <=> ADP + Orthophosphate + Dihydrofolate (R02237, EC 6.3.2.12, 6.3.2.17). Catalysed by dihydrofolate synthase / folylpolyglutamate synthase: INT76_06180, INT76_06900.
  Dihydrofolate <=> Tetrahydrofolate. Tetrahydrofolate + NAD+ <=> Dihydrofolate + NADH + H+ (R00936, EC 1.5.1.3). Catalysed by dihydrofolate reductase: INT76_01400.
  Dihydrofolate <=> Tetrahydrofolate. Tetrahydrofolate + NADP+ <=> Dihydrofolate + NADPH + H+ (R00939, EC 1.5.1.3). Catalysed by dihydrofolate reductase: INT76_01400.
  D-Glucose 1-phosphate => UDP-glucose. UTP + D-Glucose 1-phosphate <=> Diphosphate + UDP-glucose (R00289, EC 2.7.7.9). Catalysed by UTP--glucose-1-phosphate uridylyltransferase: galU (INT76_07870).
  2-Oxo-3-hydroxy-4-phosphobutanoate <=> O-Phospho-4-hydroxy-L-threonine. O-Phospho-4-hydroxy-L-threonine + 2-Oxoglutarate <=> 2-Oxo-3-hydroxy-4-phosphobutanoate + L-Glutamate (R05085, EC 2.6.1.52). Catalysed by phosphoserine aminotransferase: serC (INT76_02945).
  2-Dehydropantoate => (R)-Pantoate. (R)-Pantoate + NADP+ <=> 2-Dehydropantoate + NADPH + H+ (R02472, EC 1.1.1.169). Catalysed by 2-dehydropantoate 2-reductase: INT76_10135.
  L-Valine <=> 3-Methyl-2-oxobutanoic acid. L-Valine + 2-Oxoglutarate <=> 3-Methyl-2-oxobutanoic acid + L-Glutamate (R01214, EC 2.6.1.42). Catalysed by branched-chain amino acid aminotransferase: INT76_01180.
  GTP => 7,8-Dihydroneopterin 3'-triphosphate. GTP + H2O <=> 7,8-Dihydroneopterin 3'-triphosphate + Formate (R00424, EC 3.5.4.16). Catalysed by GTP cyclohydrolase IA: folE (INT76_10475).
  NAD+ => NADP+. ATP + NAD+ <=> ADP + NADP+ (R00104, EC 2.7.1.23). Catalysed by NAD+ kinase: INT76_02050.
  Dihydrofolate <=> Folate. Dihydrofolate + NAD+ <=> Folate + NADH + H+ (R02235, EC 1.5.1.3). Catalysed by dihydrofolate reductase: INT76_01400.
  Folate => Tetrahydrofolate. Tetrahydrofolate + 2 NAD+ <=> Folate + 2 NADH + 2 H+ (R00937, EC 1.5.1.3). Catalysed by dihydrofolate reductase: INT76_01400.
  Tetrahydrofolate <=> THF-L-glutamate. ATP + Tetrahydrofolate + L-Glutamate <=> ADP + Orthophosphate + THF-L-glutamate (R00942, EC 6.3.2.17). Catalysed by dihydrofolate synthase / folylpolyglutamate synthase: INT76_06180, INT76_06900.
  Folate => Tetrahydrofolate. Tetrahydrofolate + 2 NADP+ <=> Folate + 2 NADPH + 2 H+ (R00940, EC 1.5.1.3). Catalysed by dihydrofolate reductase: INT76_01400.
  Dihydrofolate <=> Folate. Dihydrofolate + NADP+ <=> Folate + NADPH + H+ (R02236, EC 1.5.1.3). Catalysed by dihydrofolate reductase: INT76_01400.
  Enzyme N6-(dihydrolipoyl)lysine <=> Enzyme N6-(lipoyl)lysine. Enzyme N6-(dihydrolipoyl)lysine + NAD+ <=> Enzyme N6-(lipoyl)lysine + NADH + H+ (R07618, EC 1.8.1.4). Catalysed by dihydrolipoyl dehydrogenase: lpdA (INT76_04750).
  Pyridoxal <=> Pyridoxal phosphate. ATP + Pyridoxal <=> ADP + Pyridoxal phosphate (R00174, EC 2.7.1.35). Catalysed by pyridoxine kinase: INT76_05215.
  L-Methionine => S-Adenosyl-L-methionine. Orthophosphate + Diphosphate + S-Adenosyl-L-methionine <=> ATP + L-Methionine + H2O (R00177, EC 2.5.1.6). Catalysed by S-adenosylmethionine synthetase: metK (INT76_03455), metK (INT76_08870).
  Pyridoxine <=> Pyridoxine phosphate. ATP + Pyridoxine <=> ADP + Pyridoxine phosphate (R01909, EC 2.7.1.35). Catalysed by pyridoxine kinase: INT76_05215.
  L-Cysteine => [Enzyme]-S-sulfanylcysteine. [Enzyme]-cysteine + L-Cysteine <=> [Enzyme]-S-sulfanylcysteine + L-Alanine (R07460, EC 2.8.1.7). Catalysed by cysteine desulfurase: INT76_01220, INT76_02070.
  Octanoic acid => [Lipoyl-carrier protein E2]-N6-octanoyl-L-lysine. ATP + Octanoic acid + Lipoyl-carrier protein E2 <=> [Lipoyl-carrier protein E2]-N6-octanoyl-L-lysine + AMP + Diphosphate (R12429, EC 6.3.1.20). Catalysed by lipoate---protein ligase: INT76_04630.
  7,8-Dihydrobiopterin => Tetrahydrobiopterin. Tetrahydrobiopterin + NADP+ <=> 7,8-Dihydrobiopterin + NADPH + H+ (R11765, EC 1.5.1.3). Catalysed by dihydrofolate reductase: INT76_01400.
  THF-polyglutamate <=> THF-polyglutamate. ATP + THF-polyglutamate(n) + L-Glutamate <=> ADP + Orthophosphate + THF-polyglutamate(n+1) (R04241, EC 6.3.2.17). Catalysed by dihydrofolate synthase / folylpolyglutamate synthase: INT76_06180, INT76_06900.

Other genes on the map
  folK (INT76_10460): 2-amino-4-hydroxy-6-hydroxymethyldihydropteridine diphosphokinase [K00950; EC 2.7.6.3]

This pathway is Biosynthesis of cofactors - Streptococcus oriscaviae.
KEGG pathway sos01240
Class: Pathway map

Modules complete in this genome
  Adenine ribonucleotide biosynthesis, IMP => ADP,ATP (M00049)
  C1-unit interconversion, prokaryotes (M00140)
  Coenzyme A biosynthesis, pantothenate => CoA (M00120)
